AGORA2 Acinetobacter baumannii ABNIH1: Transport, periplasmatic (part 2 of 2)
Organism: Acinetobacter baumannii ABNIH1
302 reactions.

reaction | equation | compartment | EC | gene rule | PMID
Glycyl-L-tyrosine transport via ABC system, periplasmatic | ATP [cytosol] + Glycyl-L-tyrosine [periplasm] + H2O [cytosol] => ADP [cytosol] + Glycyl-L-tyrosine [cytosol] + H+ [cytosol] + phosphate [cytosol] | several | - | - | -
Glycine diffusion extracellular to periplasm | Glycine [extracellular space] <=> Glycine [periplasm] | several | - | - | -
Glycine Reversible Transport via Proton Symport, periplasmatic | Glycine [periplasm] + H+ [periplasm] <=> Glycine [cytosol] + H+ [cytosol] | several | - | - | -
Water diffusion extracellular to periplasm | H2O [extracellular space] <=> H2O [periplasm] | several | - | - | -
H2O Transport via Diffusion, periplasmatic | H2O [periplasm] <=> H2O [cytosol] | several | - | - | -
Malonate diffusion extracellular to periplasm | Malonate [extracellular space] <=> Malonate [periplasm] | several | - | - | -
Transport of malonate [extraorganism-cytosol](secondary symport), periplasmatic | Malonate [periplasm] + Sodium [periplasm] <=> Malonate [cytosol] + Sodium [cytosol] | several | - | - | -
Hexadecanoate (n-C16:0) diffusion extracellular to periplasm | Hexadecanoate (n-C16:0) [extracellular space] <=> Hexadecanoate (n-C16:0) [periplasm] | several | - | - | -
Hexadecanoate transport via proton symport, periplasmatic | H+ [periplasm] + Hexadecanoate (n-C16:0) [periplasm] => H+ [cytosol] + Hexadecanoate (n-C16:0) [cytosol] | several | - | - | -
hexanesulfonate diffusion extracellular to periplasm | hexanesulfonate [extracellular space] <=> hexanesulfonate [periplasm] | several | - | - | -
hexanesulfonate transport via ABC system, periplasmatic | ATP [cytosol] + H2O [cytosol] + hexanesulfonate [periplasm] => ADP [cytosol] + H+ [cytosol] + hexanesulfonate [cytosol] + phosphate [cytosol] | several | - | - | -
Mercury (Hg+2) ABC transporter, periplasmatic | ATP [cytosol] + H2O [cytosol] + Hg2+ [cytosol] => ADP [cytosol] + H+ [cytosol] + Hg2+ [periplasm] + phosphate [cytosol] | several | - | - | -
Hg2+ diffusion extracellular to periplasm | Hg2+ [extracellular space] <=> Hg2+ [periplasm] | several | - | - | -
L-histidine diffusion extracellular to periplasm | L-histidine [extracellular space] <=> L-histidine [periplasm] | several | - | - | -
Transport of L-Histidine by Y+ Transporter, periplasmatic | L-histidine [cytosol] <=> L-histidine [periplasm] | several | - | - | -
L-histidine transport via ABC system, periplasmatic | ATP [cytosol] + H2O [cytosol] + L-histidine [periplasm] => ADP [cytosol] + H+ [cytosol] + L-histidine [cytosol] + phosphate [cytosol] | several | 3.6.3.21 | - | -
L histidine transport in via proton symport, periplasmatic | H+ [periplasm] + L-histidine [periplasm] => H+ [cytosol] + L-histidine [cytosol] | several | - | - | -
Hypoxanthine diffusion extracellular to periplasm | Hypoxanthine [extracellular space] <=> Hypoxanthine [periplasm] | several | - | - | -
Hypoxanthine Transport, periplasmatic | Hypoxanthine [periplasm] <=> Hypoxanthine [cytosol] | several | - | - | -
proton diffusion extracellular to periplasm | H+ [extracellular space] <=> H+ [periplasm] | several | - | - | -
L-isoleucine diffusion extracellular to periplasm | L-isoleucine [extracellular space] <=> L-isoleucine [periplasm] | several | - | - | -
L-isoleucine reversible transport via proton symport, periplasmatic | H+ [periplasm] + L-isoleucine [periplasm] <=> H+ [cytosol] + L-isoleucine [cytosol] | several | - | - | -
Isethionic acid diffusion extracellular to periplasm | Isethionic acid [extracellular space] <=> Isethionic acid [periplasm] | several | - | - | -
isethionate transport via ABC system, periplasmatic | ATP [cytosol] + H2O [cytosol] + Isethionic acid [periplasm] => ADP [cytosol] + H+ [cytosol] + Isethionic acid [cytosol] + phosphate [cytosol] | several | - | - | -
D-lactate diffusion extracellular to periplasm | D-lactate [extracellular space] <=> D-lactate [periplasm] | several | - | - | -
D-Lactate Transport via Proton Symport, periplasmatic | H+ [periplasm] + D-lactate [periplasm] <=> H+ [cytosol] + D-lactate [cytosol] | several | - | - | -
L-lactate diffusion extracellular to periplasm | L-lactate [extracellular space] <=> L-lactate [periplasm] | several | - | - | -
L-Lactate Reversible Transport via Proton Symport, periplasmatic | H+ [periplasm] + L-lactate [periplasm] <=> H+ [cytosol] + L-lactate [cytosol] | several | - | - | -
L-cysteate(1-) diffusion extracellular to periplasm | L-cysteate(1-) [extracellular space] <=> L-cysteate(1-) [periplasm] | several | - | - | -
L-cysteate transport via ABC system, periplasmatic | L-cysteate(1-) [periplasm] + ATP [cytosol] + H2O [cytosol] => L-cysteate(1-) [cytosol] + ADP [cytosol] + H+ [cytosol] + phosphate [cytosol] | several | - | - | -
L-leucine diffusion extracellular to periplasm | L-leucine [extracellular space] <=> L-leucine [periplasm] | several | - | - | -
L-leucine reversible transport via proton symport, periplasmatic | H+ [periplasm] + L-leucine [periplasm] <=> H+ [cytosol] + L-leucine [cytosol] | several | - | - | -
L-lysine diffusion extracellular to periplasm | L-lysine [extracellular space] <=> L-lysine [periplasm] | several | - | - | -
L-lysine transport out via proton antiport (cytoplasm to extracellular), periplasmatic | H+ [periplasm] + L-lysine [cytosol] => H+ [cytosol] + L-lysine [periplasm] | several | - | - | -
Maltose diffusion extracellular to periplasm | Maltose [extracellular space] <=> Maltose [periplasm] | several | - | - | -
maltose transport via PEP:Pyr PTS, periplasmatic | Maltose [periplasm] + Phosphoenolpyruvate [cytosol] => Maltose 6-phosphate [cytosol] + Pyruvate [cytosol] | several | - | - | -
(S)-malate(2-) diffusion extracellular to periplasm | L-malate [extracellular space] <=> L-malate [periplasm] | several | - | - | -
Malate transport via proton symport (2 H), periplasmatic | 2 H+ [periplasm] + L-malate [periplasm] => 2 H+ [cytosol] + L-malate [cytosol] | several | - | - | -
L-malate reversible transport via proton symport, periplasmatic | H+ [periplasm] + L-malate [periplasm] <=> H+ [cytosol] + L-malate [cytosol] | several | - | - | -
D-Mannose diffusion extracellular to periplasm | D-Mannose [extracellular space] <=> D-Mannose [periplasm] | several | - | - | -
D-mannose transport via PEP:Pyr PTS, periplasmatic | D-Mannose [periplasm] + Phosphoenolpyruvate [cytosol] => D-Mannose 6-phosphate [cytosol] + Pyruvate [cytosol] | several | - | - | -
methanol diffusion extracellular to periplasm | methanol [extracellular space] <=> methanol [periplasm] | several | - | - | -
Methanol Diffusion, periplasmatic | methanol [periplasm] <=> methanol [cytosol] | several | - | - | -
L-methionyl-L-alanine diffusion extracellular to periplasm | L-methionyl-L-alanine [extracellular space] <=> L-methionyl-L-alanine [periplasm] | several | - | - | -
L-methionyl-L-alanine transport via ABC system, periplasmatic | ATP [cytosol] + H2O [cytosol] + L-methionyl-L-alanine [periplasm] => ADP [cytosol] + H+ [cytosol] + L-methionyl-L-alanine [cytosol] + phosphate [cytosol] | several | - | - | -
L-methionine-R-sulfoxide diffusion extracellular to periplasm | L-methionine-R-sulfoxide [extracellular space] <=> L-methionine-R-sulfoxide [periplasm] | several | - | - | -
L-methionine R-oxide transport via ABC system, periplasmatic | ATP [cytosol] + H2O [cytosol] + L-methionine-R-sulfoxide [periplasm] => ADP [cytosol] + H+ [cytosol] + L-methionine-R-sulfoxide [cytosol] + phosphate [cytosol] | several | - | - | -
L-Methionine Sulfoxide diffusion extracellular to periplasm | L-Methionine Sulfoxide [extracellular space] <=> L-Methionine Sulfoxide [periplasm] | several | - | - | -
L-methionine S-oxide transport via ABC system, periplasmatic | ATP [cytosol] + H2O [cytosol] + L-Methionine Sulfoxide [periplasm] => ADP [cytosol] + H+ [cytosol] + L-Methionine Sulfoxide [cytosol] + phosphate [cytosol] | several | - | - | -
D-Methionine diffusion extracellular to periplasm | D-Methionine [extracellular space] <=> D-Methionine [periplasm] | several | - | - | -
D-methionine transport via ABC system, periplasmatic | ATP [cytosol] + H2O [cytosol] + D-Methionine [periplasm] => ADP [cytosol] + H+ [cytosol] + D-Methionine [cytosol] + phosphate [cytosol] | several | - | - | -
L-methionine diffusion extracellular to periplasm | L-methionine [extracellular space] <=> L-methionine [periplasm] | several | - | - | -
L-methionine transport via ABC system, periplasmatic | ATP [cytosol] + H2O [cytosol] + L-methionine [periplasm] => ADP [cytosol] + H+ [cytosol] + L-methionine [cytosol] + phosphate [cytosol] | several | - | - | -
magnesium diffusion extracellular to periplasm | magnesium [extracellular space] <=> magnesium [periplasm] | several | - | - | -
magnesium transport via ABC system, periplasmatic | ATP [cytosol] + H2O [cytosol] + magnesium [periplasm] => ADP [cytosol] + H+ [cytosol] + magnesium [cytosol] + phosphate [cytosol] | several | - | - | -
magnesium transport in/out via permease (no H+), periplasmatic | magnesium [cytosol] <=> magnesium [periplasm] | several | - | - | -
Menaquinone Secretion/ Uptake (Menaquinone 8), periplasmatic | Menaquinone 8 [cytosol] <=> Menaquinone 8 [periplasm] | several | - | - | -
Menaquinone 8 diffusion extracellular to periplasm | Menaquinone 8 [extracellular space] <=> Menaquinone 8 [periplasm] | several | - | - | -
Mn2+ diffusion extracellular to periplasm | Mn2+ [extracellular space] <=> Mn2+ [periplasm] | several | - | - | -
manganese transport in via proton symport, periplasmatic | H+ [periplasm] + Mn2+ [periplasm] => H+ [cytosol] + Mn2+ [cytosol] | several | - | - | -
D-Mannitol diffusion extracellular to periplasm | D-Mannitol [extracellular space] <=> D-Mannitol [periplasm] | several | - | - | -
mannitol transport via PEP:Pyr PTS, periplasmatic | D-Mannitol [periplasm] + Phosphoenolpyruvate [cytosol] => D-Mannitol 1-phosphate [cytosol] + Pyruvate [cytosol] | several | - | - | -
3-(n-Morpholino)Propanesulfonic Acid diffusion extracellular to periplasm | 3-(n-Morpholino)Propanesulfonic Acid [extracellular space] <=> 3-(n-Morpholino)Propanesulfonic Acid [periplasm] | several | - | - | -
MOPS transport via ABC system, periplasmatic | ATP [cytosol] + H2O [cytosol] + 3-(n-Morpholino)Propanesulfonic Acid [periplasm] => ADP [cytosol] + H+ [cytosol] + 3-(n-Morpholino)Propanesulfonic Acid [cytosol] + phosphate [cytosol] | several | - | - | -
methanesulfonate diffusion extracellular to periplasm | methanesulfonate [extracellular space] <=> methanesulfonate [periplasm] | several | - | - | -
methanesulfonate transport via ABC system (periplasm), periplasmatic | ATP [cytosol] + H2O [cytosol] + methanesulfonate [periplasm] => ADP [cytosol] + H+ [cytosol] + methanesulfonate [cytosol] + phosphate [cytosol] | several | - | - | -
Sodium diffusion extracellular to periplasm | Sodium [extracellular space] <=> Sodium [periplasm] | several | - | - | -
Nicotinate diffusion extracellular to periplasm | Nicotinate [extracellular space] <=> Nicotinate [periplasm] | several | - | - | -
Uptake of Nicotinic Acid , periplasmatic | Nicotinate [periplasm] => Nicotinate [cytosol] | several | - | - | -
Nitrosochloramphenicol diffusion extracellular to periplasm | Nitrosochloramphenicol [extracellular space] <=> Nitrosochloramphenicol [periplasm] | several | - | - | -
Nitrosochloramphenicol transport, reversible, hypothetical reaction, periplasmatic | Nitrosochloramphenicol [periplasm] <=> Nitrosochloramphenicol [cytosol] | several | - | - | -
Transport of Ammonium ion, periplasmatic | Ammonium [periplasm] <=> Ammonium [cytosol] | several | - | - | -
Ammonium diffusion extracellular to periplasm | Ammonium [extracellular space] <=> Ammonium [periplasm] | several | - | - | -
Nitrite diffusion extracellular to periplasm | Nitrite [extracellular space] <=> Nitrite [periplasm] | several | - | - | -
Nitrate diffusion extracellular to periplasm | Nitrate [extracellular space] <=> Nitrate [periplasm] | several | - | - | -
nitrate transport via ABC system, periplasmatic | ATP [cytosol] + H2O [cytosol] + Nitrate [periplasm] => ADP [cytosol] + H+ [cytosol] + Nitrate [cytosol] + phosphate [cytosol] | several | 3.6.3.26 | - | -
nitrate transport in via proton symport, periplasmatic | H+ [periplasm] + Nitrate [periplasm] => H+ [cytosol] + Nitrate [cytosol] | several | - | - | -
Nitrazepam, Benzalin, Neozepam diffusion extracellular to periplasm | Nitrazepam, Benzalin, Neozepam [extracellular space] <=> Nitrazepam, Benzalin, Neozepam [periplasm] | several | - | - | -
Nitrazepam transport, reversible, hypothetical reaction, periplasmatic | Nitrazepam, Benzalin, Neozepam [periplasm] <=> Nitrazepam, Benzalin, Neozepam [cytosol] | several | - | - | -
O2 transport in via diffusion, periplasmatic | O2 [periplasm] => O2 [cytosol] | several | - | - | -
O2 diffusion extracellular to periplasm | O2 [extracellular space] <=> O2 [periplasm] | several | - | - | -
octadecanoate (n-C18:0) diffusion extracellular to periplasm | octadecanoate (n-C18:0) [extracellular space] <=> octadecanoate (n-C18:0) [periplasm] | several | - | - | -
Octadecanoate transport via proton symport, periplasmatic | H+ [periplasm] + octadecanoate (n-C18:0) [periplasm] => H+ [cytosol] + octadecanoate (n-C18:0) [cytosol] | several | - | - | -
Oxalate secretion by diffusion, periplasmatic | oxalate(2-) [cytosol] => oxalate(2-) [periplasm] | several | - | - | -
oxalate(2-) diffusion extracellular to periplasm | oxalate(2-) [extracellular space] <=> oxalate(2-) [periplasm] | several | - | - | -
phenylacetate diffusion extracellular to periplasm | phenylacetate [extracellular space] <=> phenylacetate [periplasm] | several | - | - | -
phenylacetate transport in via proton symporter, periplasmatic | H+ [periplasm] + phenylacetate [periplasm] <=> H+ [cytosol] + phenylacetate [cytosol] | several | - | - | -
Lead diffusion extracellular to periplasm | Lead [extracellular space] <=> Lead [periplasm] | several | - | - | -
Lead (Pb+2) ABC transporter, periplasmatic | ATP [cytosol] + H2O [cytosol] + Lead [cytosol] => ADP [cytosol] + H+ [cytosol] + Lead [periplasm] + phosphate [cytosol] | several | - | - | -
Protoheme diffusion extracellular to periplasm | Protoheme [extracellular space] <=> Protoheme [periplasm] | several | - | - | -
Heme transport via ABC system, periplasmatic | ATP [cytosol] + H2O [cytosol] + Protoheme [periplasm] => ADP [cytosol] + H+ [cytosol] + Protoheme [cytosol] + phosphate [cytosol] | several | - | - | -
L-phenylalanine diffusion extracellular to periplasm | L-phenylalanine [extracellular space] <=> L-phenylalanine [periplasm] | several | - | - | -
L-phenylalanine transport via proton symport, periplasmatic | H+ [periplasm] + L-phenylalanine [periplasm] => H+ [cytosol] + L-phenylalanine [cytosol] | several | - | - | -
Transport of L-Phenylalanine  via Diffusion, periplasmatic | L-phenylalanine [periplasm] <=> L-phenylalanine [cytosol] | several | - | - | -
keto-phenylpyruvate diffusion extracellular to periplasm | keto-phenylpyruvate [extracellular space] <=> keto-phenylpyruvate [periplasm] | several | - | - | -
Phenylpyruvate transport in via proton symport reversible, periplasmatic | H+ [periplasm] + keto-phenylpyruvate [periplasm] <=> H+ [cytosol] + keto-phenylpyruvate [cytosol] | several | - | - | -
Pimelate diffusion extracellular to periplasm | Pimelate [extracellular space] <=> Pimelate [periplasm] | several | - | - | -
pimelate transport via diffusion, reversible, periplasmatic | Pimelate [periplasm] <=> Pimelate [cytosol] | several | - | - | -
phosphate transport via ABC system, periplasmatic | ATP [cytosol] + H2O [cytosol] + phosphate [periplasm] => ADP [cytosol] + H+ [cytosol] + 2 phosphate [cytosol] | several | - | - | -
PIt6b irreversible, periplasmatic | H+ [periplasm] + phosphate [periplasm] => H+ [cytosol] + phosphate [cytosol] | several | - | - | -
PIt7ir, periplasmatic | 3 Sodium [periplasm] + phosphate [periplasm] => 3 Sodium [cytosol] + phosphate [cytosol] | several | - | - | -
hydrogenphosphate diffusion extracellular to periplasm | phosphate [extracellular space] <=> phosphate [periplasm] | several | - | - | -
(R)-Pantothenate diffusion extracellular to periplasm | (R)-Pantothenate [extracellular space] <=> (R)-Pantothenate [periplasm] | several | - | - | -
Pantothenate sodium symporter, periplasmatic | Sodium [periplasm] + (R)-Pantothenate [periplasm] => Sodium [cytosol] + (R)-Pantothenate [cytosol] | several | - | - | -
Diphosphate export via proton symport, periplasmatic | H+ [cytosol] + Diphosphate [cytosol] => H+ [periplasm] + Diphosphate [periplasm] | several | - | - | -
Diphosphate diffusion extracellular to periplasm | Diphosphate [extracellular space] <=> Diphosphate [periplasm] | several | - | - | -
L-proline diffusion extracellular to periplasm | L-proline [extracellular space] <=> L-proline [periplasm] | several | - | - | -
Transport of Proline via Pat4, periplasmatic | L-proline [periplasm] <=> L-proline [cytosol] | several | - | - | -
L-proline transport via ABC system, periplasmatic | ATP [cytosol] + H2O [cytosol] + L-proline [periplasm] => ADP [cytosol] + H+ [cytosol] + phosphate [cytosol] + L-proline [cytosol] | several | - | - | -
L proline transport in via proton symport, periplasmatic | H+ [periplasm] + L-proline [periplasm] => H+ [cytosol] + L-proline [cytosol] | several | - | - | -
Na+/Proline-L Symporter, periplasmatic | Sodium [periplasm] + L-proline [periplasm] => Sodium [cytosol] + L-proline [cytosol] | several | - | - | -
Ubiquinone-8 uptake via ABC transporter, periplasmatic | ATP [cytosol] + H2O [cytosol] + Ubiquinone-8 [periplasm] => ADP [cytosol] + H+ [cytosol] + phosphate [cytosol] + Ubiquinone-8 [cytosol] | several | - | - | -
Ubiquinone-8 diffusion extracellular to periplasm | Ubiquinone-8 [extracellular space] <=> Ubiquinone-8 [periplasm] | several | - | - | -
Riboflavin diffusion extracellular to periplasm | Riboflavin [extracellular space] <=> Riboflavin [periplasm] | several | - | - | -
riboflavin transport in via proton symport reversible, periplasmatic | H+ [periplasm] + Riboflavin [periplasm] <=> H+ [cytosol] + Riboflavin [cytosol] | several | - | - | -
Salicin diffusion extracellular to periplasm | Salicin [extracellular space] <=> Salicin [periplasm] | several | - | - | -
salicin transport via PEP:Pyr PTS, periplasmatic | Phosphoenolpyruvate [cytosol] + Salicin [periplasm] => Pyruvate [cytosol] + Salicin 6-phosphate [cytosol] | several | - | - | -
D-glucitol diffusion extracellular to periplasm | D-glucitol [extracellular space] <=> D-glucitol [periplasm] | several | - | - | -
D sorbitol transport via PEPPyr PTS, periplasmatic | Phosphoenolpyruvate [cytosol] + D-glucitol [periplasm] => Pyruvate [cytosol] + D-Sorbitol 6-phosphate [cytosol] | several | - | - | -
D-serine diffusion extracellular to periplasm | D-serine [extracellular space] <=> D-serine [periplasm] | several | - | - | -
d_Serine transport via proton symport, periplasmatic | H+ [periplasm] + D-serine [periplasm] <=> H+ [cytosol] + D-serine [cytosol] | several | - | - | -
L-serine diffusion extracellular to periplasm | L-serine [extracellular space] <=> L-serine [periplasm] | several | - | - | -
L-serine reversible transport via proton symport, periplasmatic | H+ [periplasm] + L-serine [periplasm] <=> H+ [cytosol] + L-serine [cytosol] | several | - | - | -
sulfate diffusion extracellular to periplasm | sulfate [extracellular space] <=> sulfate [periplasm] | several | - | - | -
sulfate transport via ABC system, periplasmatic | ATP [cytosol] + H2O [cytosol] + sulfate [periplasm] => ADP [cytosol] + H+ [cytosol] + phosphate [cytosol] + sulfate [cytosol] | several | 3.6.3.25 | - | -
Spermidine diffusion extracellular to periplasm | Spermidine [extracellular space] <=> Spermidine [periplasm] | several | - | - | -
spermidine transport via ABC system, periplasmatic | ATP [cytosol] + H2O [cytosol] + Spermidine [periplasm] => ADP [cytosol] + H+ [cytosol] + phosphate [cytosol] + Spermidine [cytosol] | several | 3.6.3.31 | - | -
Succinate diffusion extracellular to periplasm | Succinate [extracellular space] <=> Succinate [periplasm] | several | - | - | -
succinate transport via proton symport (2 H), periplasmatic | 2 H+ [periplasm] + Succinate [periplasm] => 2 H+ [cytosol] + Succinate [cytosol] | several | - | - | -
Succinate transport via diffusion, periplasmatic | Succinate [cytosol] <=> Succinate [periplasm] | several | - | - | -
Sucrose diffusion extracellular to periplasm | Sucrose [extracellular space] <=> Sucrose [periplasm] | several | - | - | -
sucrose transport via PEP:Pyr PTS, periplasmatic | Phosphoenolpyruvate [cytosol] + Sucrose [periplasm] => Pyruvate [cytosol] + Sucrose 6-phosphate [cytosol] | several | - | - | -
sulfoacetate diffusion extracellular to periplasm | sulfoacetate [extracellular space] <=> sulfoacetate [periplasm] | several | - | - | -
sulfoacetate transport via ABC system, periplasmatic | ATP [cytosol] + H2O [cytosol] + sulfoacetate [periplasm] => ADP [cytosol] + H+ [cytosol] + phosphate [cytosol] + sulfoacetate [cytosol] | several | - | - | -
Taurine diffusion extracellular to periplasm | Taurine [extracellular space] <=> Taurine [periplasm] | several | - | - | -
taurine transport via ABC system, periplasmatic | ATP [cytosol] + H2O [cytosol] + Taurine [periplasm] => ADP [cytosol] + H+ [cytosol] + phosphate [cytosol] + Taurine [cytosol] | several | 3.6.3.36 | - | -
Thiamin diffusion extracellular to periplasm | Thiamin [extracellular space] <=> Thiamin [periplasm] | several | - | - | -
Thiamine Transport in via Proton Antiport, periplasmatic | H+ [cytosol] + Thiamin [periplasm] <=> H+ [periplasm] + Thiamin [cytosol] | several | - | - | -
Trehalose diffusion extracellular to periplasm | Trehalose [extracellular space] <=> Trehalose [periplasm] | several | - | - | -
trehalose transport via PEP:Pyr PTS, periplasmatic | Phosphoenolpyruvate [cytosol] + Trehalose [periplasm] => Pyruvate [cytosol] + alpha,alpha-Trehalose 6-phosphate [cytosol] | several | 2.7.1.69 | - | -
L-tryptophan diffusion extracellular to periplasm | L-tryptophan [extracellular space] <=> L-tryptophan [periplasm] | several | - | - | -
L-tryptophan reversible transport via proton symport, periplasmatic | H+ [periplasm] + L-tryptophan [periplasm] <=> H+ [cytosol] + L-tryptophan [cytosol] | several | - | - | -
thiosulfate(2-) diffusion extracellular to periplasm | thiosulfate(2-) [extracellular space] <=> thiosulfate(2-) [periplasm] | several | - | - | -
thiosulfate transport via ABC system, periplasmatic | ATP [cytosol] + H2O [cytosol] + thiosulfate(2-) [periplasm] => ADP [cytosol] + H+ [cytosol] + phosphate [cytosol] + thiosulfate(2-) [cytosol] | several | 3.6.3.25 | - | -
tetradecanoate (n-C14:0) diffusion extracellular to periplasm | tetradecanoate (n-C14:0) [extracellular space] <=> tetradecanoate (n-C14:0) [periplasm] | several | - | - | -
Tetradecanoate transport via proton symport, periplasmatic | H+ [periplasm] + tetradecanoate (n-C14:0) [periplasm] => H+ [cytosol] + tetradecanoate (n-C14:0) [cytosol] | several | - | - | -
L-tyrosine diffusion extracellular to periplasm | L-tyrosine [extracellular space] <=> L-tyrosine [periplasm] | several | - | - | -
L-tyrosine reversible transport via proton symport, periplasmatic | H+ [periplasm] + L-tyrosine [periplasm] <=> H+ [cytosol] + L-tyrosine [cytosol] | several | - | - | -
uracil diffusion extracellular to periplasm | uracil [extracellular space] <=> uracil [periplasm] | several | - | - | -
uracil transport in via proton symport, periplasmatic | H+ [periplasm] + uracil [periplasm] => H+ [cytosol] + uracil [cytosol] | several | - | - | -
L-valine diffusion extracellular to periplasm | L-valine [extracellular space] <=> L-valine [periplasm] | several | - | - | -
L-valine reversible transport via proton symport, periplasmatic | H+ [periplasm] + L-valine [periplasm] <=> H+ [cytosol] + L-valine [cytosol] | several | - | - | -
Xanthine diffusion extracellular to periplasm | Xanthine [extracellular space] <=> Xanthine [periplasm] | several | - | - | -
xanthine transport in via proton symport, periplasmatic | H+ [periplasm] + Xanthine [periplasm] => H+ [cytosol] + Xanthine [cytosol] | several | - | - | -